Peptidoglycan biosynthesis in Gardnerella vaginalis
Subsystem of 2702.454 (emmamglass/bacterialvaginosis_interactions), a genome-scale metabolic model of Gardnerella vaginalis. It holds 8 reactions and 6 genes.
The model file names no subsystems; reactions are grouped by the subsystem or pathway that their identifiers have in BiGG, VMH, KEGG or MetaCyc, so a group may be only a fragment of its pathway.
Gene identifiers with a prefix, such as slac:SKTS_14590, appear to be sequence matches in KEGG and can belong to other species.

reaction | equation | compartment | EC | gene rule | PMID
rxn03140_c: Udp-N-Acetylmuramoyl-L-Alanyl-D-Glutamyl-L-Lysine:Alanyl-D-Alanine Ligase (Adp-Forming) | UDP-N-acetylmuramoyl-L-alanyl-D-glutamyl-L-lysine + ATP + Ala-Ala <=> UDP-N-acetylmuramoyl-L-alanyl-D-glutamyl-L-lysyl-D-alanyl-D-alanine + ADP + Phosphate + H+ | cytosol | 6.3.2.10 | slac:SKTS_14590 or gvh:HMPREF9231_1087 | -
rxn03901_c: Undecaprenyl-diphosphate phosphohydrolase | Bactoprenyl diphosphate + H2O => Phosphate + 2 H+ + Undecaprenylphosphate | cytosol | 3.6.1.27 | lje:BUE77_02575 | -
rxn03903_c: Udpmurac(Oyl-L-Ala-D-Gamma-Glu-L-Lys-D-Ala-D-Ala):Undecaprenyl-Phosphate Phospho-N-Acetylmuramoyl-Pentapeptide-Transferase | Undecaprenylphosphate + UDPMurAc(oyl-L-Ala-D-gamma-Glu-L-Lys-D-Ala-D-Ala) <=> MurAc(oyl-L-Ala-D-gamma-Glu-L-Lys-D-Ala-D-Ala)-diphospho- undecaprenol + UMP | cytosol | 2.7.8.13 | gvh:HMPREF9231_1086 | -
rxn03904_c: Udp-N-Acetylmuramoyl-L-Alanyl-Gamma-D-Glutamyl-Meso-2,6-Diaminopimeloyl-D-Alanyl-D-Alanine:Undecaprenyl-Phosphate Phospho-N-Acetylmuramoyl-Pentapeptide-Transferase | UDP-N-acetylmuramoyl-L-alanyl-D-glutamyl-6-carboxy-L-lysyl-D-alanyl- D-alanine + Undecaprenylphosphate <=> Undecaprenyl-diphospho-N-acetylmuramoyl-L-alanyl-D-glutamyl-meso-2-6-diaminopimeloyl-D-alanyl-D-alanine + UMP | cytosol | 2.7.8.13 | gvh:HMPREF9231_1086 | -
rxn03408_c: Udp-N-Acetyl-D-Glucosamine:Undecaprenyl-Diphospho-N-Acetylmuramoyl-L-Alanyl-Gamma-D-Glutamyl-Meso-2,6-Diaminopimeloyl-D-Alanyl-D-Alanine 4-Beta-N-Acetylglucosaminlytransferase | Undecaprenyl-diphospho-N-acetylmuramoyl-L-alanyl-D-glutamyl-meso-2-6-diaminopimeloyl-D-alanyl-D-alanine + UDP-N-acetylglucosamine <=> Undecaprenyl-diphospho-N-acetylmuramoyl--N-acetylglucosamine-L-ala-D-glu-meso-2-6-diaminopimeloyl-D-ala-D-ala + UDP | cytosol | 2.4.1.227 | gvh:HMPREF9231_1083 or lxy:O159_16300 | -
rxn03933_c: Udp-N-Acetyl-D-Glucosamine:N-Acetyl-Alpha-D-Muramyl(Oyl-L-Ala-Gamma-D-Glu-L-Lys-D-Ala-D-Ala)-Diphosphoundecaprenol 4-Beta-N-Acetylglucosaminlytransferase | UDP-N-acetylglucosamine + MurAc(oyl-L-Ala-D-gamma-Glu-L-Lys-D-Ala-D-Ala)-diphospho- undecaprenol <=> Undecaprenyl-diphospho-N-acetylmuramoyl-(N-acetylglucosamine)-L-alanyl-gamma-D-glutamyl-L-lysyl-D-alanyl-D-alanine + UDP | cytosol | 2.4.1.227 | gvh:HMPREF9231_1083 or lxy:O159_16300 | -
rxn02010_c: UDP-N-acetylmuramoyl-L-alanyl-D-glutamate:L-lysine ligase | ATP + L-Lysine + UDP-N-acetylmuramoyl-L-alanyl-D-glutamate => UDP-N-acetylmuramoyl-L-alanyl-gamma-D-glutamyl-L-lysine + ADP + Phosphate + H+ | cytosol | 6.3.2.7 | - | -
rxn03141_c: UDP-N-acetylmuramoyl-L-alanyl-D-glutamyl-L-lysine:alanyl-D-alanine | ATP + Ala-Ala + UDP-N-acetylmuramoyl-L-alanyl-gamma-D-glutamyl-L-lysine => UDPMurAc(oyl-L-Ala-D-gamma-Glu-L-Lys-D-Ala-D-Ala) + ADP + Phosphate + H+ | cytosol | 6.3.2.10 | - | -

Genes: gvh:HMPREF9231_1086, gvh:HMPREF9231_1083, lxy:O159_16300, slac:SKTS_14590, gvh:HMPREF9231_1087, lje:BUE77_02575